One subsystem of The Consensus Genome-Scale Metabolic Model of Yeast (SysBioChalmers/overflow), a genome-scale metabolic model of Saccharomyces cerevisiae S288C: 713 reactions and 32 genes (part 1 of 8).

- 1.32767 prot_Q03764 + ATP + ethanolamine -> ADP + H+ + O-phosphoethanolamine in the cytoplasm. ethanolamine kinase (EC 2.7.1.32, 2.7.1.82), encoded by EKI1. PMID 9506987. KEGG R01468; MetaNetX MNXR97969.
- 8.90411 prot_P33412 + CTP + H+ + O-phosphoethanolamine -> CDP-ethanolamine + diphosphate in the cytoplasm. phosphoethanolamine cytidyltransferase (EC 2.7.7.14), encoded by ECT1. KEGG R02038; MetaNetX MNXR102498.
- 0.338691 prot_P20485 + ATP + ethanolamine -> ADP + H+ + O-phosphoethanolamine in the cytoplasm. ethanolamine kinase (EC 2.7.1.32, 2.7.1.82), encoded by CKI1. PMID 9506987. KEGG R01468; MetaNetX MNXR97969.
- 0.105381 prot_Q00055 + dihydroxyacetone phosphate + H+ + NADH -> glycerol 3-phosphate + NAD in the cytoplasm. glycerol-3-phosphate dehydrogenase (NAD) (EC 1.1.1.8), encoded by GPD1. PMID 8196651. KEGG R00842; MetaNetX MNXR99876.
- 0.12149 prot_P41911 + dihydroxyacetone phosphate + H+ + NADH -> glycerol 3-phosphate + NAD in the cytoplasm. glycerol-3-phosphate dehydrogenase (NAD) (EC 1.1.1.8), encoded by GPD2. PMID 8196651. KEGG R00842; MetaNetX MNXR99876.
- 0.17426 prot_Q02979 + H2O + sn-glycero-3-phosphocholine -> choline + glycerol 3-phosphate + H+ in the cytoplasm. glycerophosphodiester phosphodiesterase (glycerophosphocholine) (EC 3.1.4.46), encoded by GDE1. PMID 16141200. KEGG R01030; MetaNetX MNXR100410.
- 7.22407 prot_P20485 + ATP + choline -> ADP + choline phosphate + H+ in the cytoplasm. choline kinase (EC 2.7.1.32), encoded by CKI1. PMID 10329685. KEGG R01021; MetaNetX MNXR96702.
- 0.412129 prot_P13259 + choline phosphate + CTP + H+ -> CDP-choline + diphosphate in the cytoplasm. choline phosphate cytididyltransferase (EC 2.7.7.15), encoded by PCT1. KEGG R01890; MetaNetX MNXR96686.
- 0.09115 prot_P40471 [cytoplasm] + H+ [endoplasmic reticulum membrane] + NADPH [endoplasmic reticulum membrane] + acylglycerone phosphate (16:0) [endoplasmic reticulum membrane] -> NADP(+) [endoplasmic reticulum membrane] + 1-acyl-sn-glycerol 3-phosphate (16:0) [endoplasmic reticulum membrane]. acyl dhap reductase (16:0), ER membrane (EC 1.1.1.101), encoded by AYR1. PMID 22345606.
- 0.09115 prot_P40471 [cytoplasm] + H+ [endoplasmic reticulum membrane] + NADPH [endoplasmic reticulum membrane] + acylglycerone phosphate (16:1) [endoplasmic reticulum membrane] -> NADP(+) [endoplasmic reticulum membrane] + 1-acyl-sn-glycerol 3-phosphate (16:1) [endoplasmic reticulum membrane]. acyl dhap reductase (16:1), ER membrane (EC 1.1.1.101), encoded by AYR1. PMID 22345606.
- 0.09115 prot_P40471 [cytoplasm] + H+ [endoplasmic reticulum membrane] + NADPH [endoplasmic reticulum membrane] + acylglycerone phosphate (18:0) [endoplasmic reticulum membrane] -> NADP(+) [endoplasmic reticulum membrane] + 1-acyl-sn-glycerol 3-phosphate (18:0) [endoplasmic reticulum membrane]. acyl dhap reductase (18:0), ER membrane (EC 1.1.1.101), encoded by AYR1. PMID 22345606.
- 0.09115 prot_P40471 [cytoplasm] + H+ [endoplasmic reticulum membrane] + NADPH [endoplasmic reticulum membrane] + acylglycerone phosphate (18:1) [endoplasmic reticulum membrane] -> NADP(+) [endoplasmic reticulum membrane] + 1-acyl-sn-glycerol 3-phosphate (18:1) [endoplasmic reticulum membrane]. acyl dhap reductase (18:1), ER membrane (EC 1.1.1.101), encoded by AYR1. PMID 22345606.
- 0.09115 prot_P40471 [cytoplasm] + H+ [lipid particle] + acylglycerone phosphate (16:0) [lipid particle] + NADPH [lipid particle] -> 1-acyl-sn-glycerol 3-phosphate (16:0) [lipid particle] + NADP(+) [lipid particle]. acyl dhap reductase (16:0), lipid particle (EC 1.1.1.101), encoded by AYR1. PMID 22345606.
- 0.09115 prot_P40471 [cytoplasm] + H+ [lipid particle] + acylglycerone phosphate (16:1) [lipid particle] + NADPH [lipid particle] -> 1-acyl-sn-glycerol 3-phosphate (16:1) [lipid particle] + NADP(+) [lipid particle]. acyl dhap reductase (16:1), lipid particle (EC 1.1.1.101), encoded by AYR1. PMID 22345606.
- 0.09115 prot_P40471 [cytoplasm] + H+ [lipid particle] + acylglycerone phosphate (18:0) [lipid particle] + NADPH [lipid particle] -> 1-acyl-sn-glycerol 3-phosphate (18:0) [lipid particle] + NADP(+) [lipid particle]. acyl dhap reductase (18:0), lipid particle (EC 1.1.1.101), encoded by AYR1. PMID 22345606.
- 0.09115 prot_P40471 [cytoplasm] + H+ [lipid particle] + acylglycerone phosphate (18:1) [lipid particle] + NADPH [lipid particle] -> 1-acyl-sn-glycerol 3-phosphate (18:1) [lipid particle] + NADP(+) [lipid particle]. acyl dhap reductase (18:1), lipid particle (EC 1.1.1.101), encoded by AYR1. PMID 22345606.
- 0.042875 prot_P39006 [cytoplasm] + phosphatidyl-L-serine (1-16:0, 2-16:1) [mitochondrial membrane] -> CO2 [mitochondrial membrane] + phosphatidylethanolamine (1-16:0, 2-16:1) [mitochondrial membrane]. PS decarboxylase (1-16:0, 2-16:1), mitochondrial membrane (EC 4.1.1.65), encoded by PSD1. PMID 22345606. model.S(1588,1156) curated (PR #222)
- 0.042875 prot_P39006 [cytoplasm] + phosphatidyl-L-serine (1-16:1, 2-16:1) [mitochondrial membrane] -> CO2 [mitochondrial membrane] + phosphatidylethanolamine (1-16:1, 2-16:1) [mitochondrial membrane]. PS decarboxylase (1-16:1, 2-16:1), mitochondrial membrane (EC 4.1.1.65), encoded by PSD1. PMID 22345606. model.S(1588,1157) curated (PR #222)
- 0.042875 prot_P39006 [cytoplasm] + phosphatidyl-L-serine (1-18:0, 2-16:1) [mitochondrial membrane] -> CO2 [mitochondrial membrane] + phosphatidylethanolamine (1-18:0, 2-16:1) [mitochondrial membrane]. PS decarboxylase (1-18:0, 2-16:1), mitochondrial membrane (EC 4.1.1.65), encoded by PSD1. PMID 22345606. model.S(1588,1158) curated (PR #222)
- 0.042875 prot_P39006 [cytoplasm] + phosphatidyl-L-serine (1-18:1, 2-16:1) [mitochondrial membrane] -> CO2 [mitochondrial membrane] + phosphatidylethanolamine (1-18:1, 2-16:1) [mitochondrial membrane]. PS decarboxylase (1-18:1, 2-16:1), mitochondrial membrane (EC 4.1.1.65), encoded by PSD1. PMID 22345606. model.S(1588,1159) curated (PR #222)
- 0.042875 prot_P39006 [cytoplasm] + phosphatidyl-L-serine (1-16:0, 2-18:1) [mitochondrial membrane] -> CO2 [mitochondrial membrane] + phosphatidylethanolamine (1-16:0, 2-18:1) [mitochondrial membrane]. PS decarboxylase (1-16:0, 2-18:1), mitochondrial membrane (EC 4.1.1.65), encoded by PSD1. PMID 22345606. model.S(1588,1160) curated (PR #222)
- 0.042875 prot_P39006 [cytoplasm] + phosphatidyl-L-serine (1-16:1, 2-18:1) [mitochondrial membrane] -> CO2 [mitochondrial membrane] + phosphatidylethanolamine (1-16:1, 2-18:1) [mitochondrial membrane]. PS decarboxylase (1-16:1, 2-18:1), mitochondrial membrane (EC 4.1.1.65), encoded by PSD1. PMID 22345606. model.S(1588,1161) curated (PR #222)
- 0.042875 prot_P39006 [cytoplasm] + phosphatidyl-L-serine (1-18:0, 2-18:1) [mitochondrial membrane] -> CO2 [mitochondrial membrane] + phosphatidylethanolamine (1-18:0, 2-18:1) [mitochondrial membrane]. PS decarboxylase (1-18:0, 2-18:1), mitochondrial membrane (EC 4.1.1.65), encoded by PSD1. PMID 22345606. model.S(1588,1162) curated (PR #222)
- 0.042875 prot_P39006 [cytoplasm] + phosphatidyl-L-serine (1-18:1, 2-18:1) [mitochondrial membrane] -> CO2 [mitochondrial membrane] + phosphatidylethanolamine (1-18:1, 2-18:1) [mitochondrial membrane]. PS decarboxylase (1-18:1, 2-18:1), mitochondrial membrane (EC 4.1.1.65), encoded by PSD1. PMID 22345606. model.S(1588,1163) curated (PR #222)
- 0.0985341 prot_P53037 [cytoplasm] + phosphatidyl-L-serine (1-16:0, 2-16:1) [Golgi membrane] -> CO2 [Golgi membrane] + phosphatidylethanolamine (1-16:0, 2-16:1) [Golgi membrane]. PS decarboxylase (1-16:0, 2-16:1), Golgi membrane (EC 4.1.1.65), encoded by PSD2. PMID 22345606. model.S(1640,1164) curated (PR #222)
- 0.0985341 prot_P53037 [cytoplasm] + phosphatidyl-L-serine (1-16:1, 2-16:1) [Golgi membrane] -> CO2 [Golgi membrane] + phosphatidylethanolamine (1-16:1, 2-16:1) [Golgi membrane]. PS decarboxylase (1-16:1, 2-16:1), Golgi membrane (EC 4.1.1.65), encoded by PSD2. PMID 22345606. model.S(1640,1165) curated (PR #222)
- 0.0985341 prot_P53037 [cytoplasm] + phosphatidyl-L-serine (1-18:0, 2-16:1) [Golgi membrane] -> CO2 [Golgi membrane] + phosphatidylethanolamine (1-18:0, 2-16:1) [Golgi membrane]. PS decarboxylase (1-18:0, 2-16:1), Golgi membrane (EC 4.1.1.65), encoded by PSD2. PMID 22345606. model.S(1640,1166) curated (PR #222)
- 0.0985341 prot_P53037 [cytoplasm] + phosphatidyl-L-serine (1-18:1, 2-16:1) [Golgi membrane] -> CO2 [Golgi membrane] + phosphatidylethanolamine (1-18:1, 2-16:1) [Golgi membrane]. PS decarboxylase (1-18:1, 2-16:1), Golgi membrane (EC 4.1.1.65), encoded by PSD2. PMID 22345606. model.S(1640,1167) curated (PR #222)
- 0.0985341 prot_P53037 [cytoplasm] + phosphatidyl-L-serine (1-16:0, 2-18:1) [Golgi membrane] -> CO2 [Golgi membrane] + phosphatidylethanolamine (1-16:0, 2-18:1) [Golgi membrane]. PS decarboxylase (1-16:0, 2-18:1), Golgi membrane (EC 4.1.1.65), encoded by PSD2. PMID 22345606. model.S(1640,1168) curated (PR #222)
- 0.0985341 prot_P53037 [cytoplasm] + phosphatidyl-L-serine (1-16:1, 2-18:1) [Golgi membrane] -> CO2 [Golgi membrane] + phosphatidylethanolamine (1-16:1, 2-18:1) [Golgi membrane]. PS decarboxylase (1-16:1, 2-18:1), Golgi membrane (EC 4.1.1.65), encoded by PSD2. PMID 22345606. model.S(1640,1169) curated (PR #222)
- 0.0985341 prot_P53037 [cytoplasm] + phosphatidyl-L-serine (1-18:0, 2-18:1) [Golgi membrane] -> CO2 [Golgi membrane] + phosphatidylethanolamine (1-18:0, 2-18:1) [Golgi membrane]. PS decarboxylase (1-18:0, 2-18:1), Golgi membrane (EC 4.1.1.65), encoded by PSD2. PMID 22345606. model.S(1640,1170) curated (PR #222)
- 0.0985341 prot_P53037 [cytoplasm] + phosphatidyl-L-serine (1-18:1, 2-18:1) [Golgi membrane] -> CO2 [Golgi membrane] + phosphatidylethanolamine (1-18:1, 2-18:1) [Golgi membrane]. PS decarboxylase (1-18:1, 2-18:1), Golgi membrane (EC 4.1.1.65), encoded by PSD2. PMID 22345606. model.S(1640,1171) curated (PR #222)
- 0.0985341 prot_P53037 [cytoplasm] + phosphatidyl-L-serine (1-16:0, 2-16:1) [vacuolar membrane] -> CO2 [vacuolar membrane] + phosphatidylethanolamine (1-16:0, 2-16:1) [vacuolar membrane]. PS decarboxylase (1-16:0, 2-16:1), vacuolar membrane (EC 4.1.1.65), encoded by PSD2. PMID 22345606. model.S(1658,1172) curated (PR #222)
- 0.0985341 prot_P53037 [cytoplasm] + phosphatidyl-L-serine (1-16:1, 2-16:1) [vacuolar membrane] -> CO2 [vacuolar membrane] + phosphatidylethanolamine (1-16:1, 2-16:1) [vacuolar membrane]. PS decarboxylase (1-16:1, 2-16:1), vacuolar membrane (EC 4.1.1.65), encoded by PSD2. PMID 22345606. model.S(1658,1173) curated (PR #222)
- 0.0985341 prot_P53037 [cytoplasm] + phosphatidyl-L-serine (1-18:0, 2-16:1) [vacuolar membrane] -> CO2 [vacuolar membrane] + phosphatidylethanolamine (1-18:0, 2-16:1) [vacuolar membrane]. PS decarboxylase (1-18:0, 2-16:1), vacuolar membrane (EC 4.1.1.65), encoded by PSD2. PMID 22345606. model.S(1658,1174) curated (PR #222)
- 0.0985341 prot_P53037 [cytoplasm] + phosphatidyl-L-serine (1-18:1, 2-16:1) [vacuolar membrane] -> CO2 [vacuolar membrane] + phosphatidylethanolamine (1-18:1, 2-16:1) [vacuolar membrane]. PS decarboxylase (1-18:1, 2-16:1), vacuolar membrane (EC 4.1.1.65), encoded by PSD2. PMID 22345606. model.S(1658,1175) curated (PR #222)
- 0.0985341 prot_P53037 [cytoplasm] + phosphatidyl-L-serine (1-16:0, 2-18:1) [vacuolar membrane] -> CO2 [vacuolar membrane] + phosphatidylethanolamine (1-16:0, 2-18:1) [vacuolar membrane]. PS decarboxylase (1-16:0, 2-18:1), vacuolar membrane (EC 4.1.1.65), encoded by PSD2. PMID 22345606. model.S(1658,1176) curated (PR #222)
- 0.0985341 prot_P53037 [cytoplasm] + phosphatidyl-L-serine (1-16:1, 2-18:1) [vacuolar membrane] -> CO2 [vacuolar membrane] + phosphatidylethanolamine (1-16:1, 2-18:1) [vacuolar membrane]. PS decarboxylase (1-16:1, 2-18:1), vacuolar membrane (EC 4.1.1.65), encoded by PSD2. PMID 22345606. model.S(1658,1177) curated (PR #222)
- 0.0985341 prot_P53037 [cytoplasm] + phosphatidyl-L-serine (1-18:0, 2-18:1) [vacuolar membrane] -> CO2 [vacuolar membrane] + phosphatidylethanolamine (1-18:0, 2-18:1) [vacuolar membrane]. PS decarboxylase (1-18:0, 2-18:1), vacuolar membrane (EC 4.1.1.65), encoded by PSD2. PMID 22345606. model.S(1658,1178) curated (PR #222)
- 0.0985341 prot_P53037 [cytoplasm] + phosphatidyl-L-serine (1-18:1, 2-18:1) [vacuolar membrane] -> CO2 [vacuolar membrane] + phosphatidylethanolamine (1-18:1, 2-18:1) [vacuolar membrane]. PS decarboxylase (1-18:1, 2-18:1), vacuolar membrane (EC 4.1.1.65), encoded by PSD2. PMID 22345606. model.S(1658,1179) curated (PR #222)
- 12.2593 prot_P22140 [cytoplasm] + diglyceride (1-16:0, 2-16:1) [endoplasmic reticulum membrane] + CDP-ethanolamine [endoplasmic reticulum membrane] -> H+ [endoplasmic reticulum membrane] + CMP [endoplasmic reticulum membrane] + phosphatidylethanolamine (1-16:0, 2-16:1) [endoplasmic reticulum membrane]. ethanolaminephosphotransferase (1-16:0, 2-16:1), ER membrane (EC 2.7.8.1, 2.7.8.2), encoded by EPT1. PMID 22345606.
- 1627.52 prot_P05374 [cytoplasm] + phosphatidylethanolamine (1-16:0, 2-16:1) [endoplasmic reticulum membrane] + S-adenosyl-L-methionine [endoplasmic reticulum membrane] -> H+ [endoplasmic reticulum membrane] + S-adenosyl-L-homocysteine [endoplasmic reticulum membrane] + phosphatidyl-N-methylethanolamine (1-16:0, 2-16:1) [endoplasmic reticulum membrane]. PE methyltransferase (1-16:0, 2-16:1), ER membrane (EC 2.1.1.17, 2.1.1.71), encoded by CHO2. PMID 22345606.
- 1.22815 prot_P05375 [cytoplasm] + S-adenosyl-L-methionine [endoplasmic reticulum membrane] + phosphatidyl-N-methylethanolamine (1-16:0, 2-16:1) [endoplasmic reticulum membrane] -> H+ [endoplasmic reticulum membrane] + S-adenosyl-L-homocysteine [endoplasmic reticulum membrane] + phosphatidyl-N,N-dimethylethanolamine (1-16:0, 2-16:1) [endoplasmic reticulum membrane]. phosphatidyl-N-methylethanolamine methyltransferase (1-16:0, 2-16:1), ER membrane (EC 2.1.1.17, 2.1.1.71), encoded by OPI3. PMID 22345606.
- 1.22815 prot_P05375 [cytoplasm] + S-adenosyl-L-methionine [endoplasmic reticulum membrane] + phosphatidyl-N,N-dimethylethanolamine (1-16:0, 2-16:1) [endoplasmic reticulum membrane] -> H+ [endoplasmic reticulum membrane] + S-adenosyl-L-homocysteine [endoplasmic reticulum membrane] + phosphatidylcholine (1-16:0, 2-16:1) [endoplasmic reticulum membrane]. phosphatidyl-N,N-dimethylethanolamine methyltransferase (1-16:0, 2-16:1), ER membrane (EC 2.1.1.17, 2.1.1.71), encoded by OPI3. PMID 22345606.
- 0.0384762 prot_Q04958 [cytoplasm] + H2O [endoplasmic reticulum membrane] + phosphatidylcholine (1-16:0, 2-16:1) [endoplasmic reticulum membrane] -> H+ [endoplasmic reticulum membrane] + palmitoleate [endoplasmic reticulum membrane] + 1-acylglycerophosphocholine (16:0) [endoplasmic reticulum membrane]. PC phospholipase B (1-16:0, 2-16:1), ER membrane (EC 3.1.1.5), encoded by NTE1. PMID 22345606.
- 0.0384762 prot_Q04958 [cytoplasm] + H2O [endoplasmic reticulum membrane] + 1-acylglycerophosphocholine (16:0) [endoplasmic reticulum membrane] -> H+ [endoplasmic reticulum membrane] + palmitate [endoplasmic reticulum membrane] + sn-glycero-3-phosphocholine [endoplasmic reticulum membrane]. LPC phospholipase B (16:0), ER membrane (EC 3.1.1.5), encoded by NTE1. PMID 22345606.
- 12.2593 prot_P22140 [cytoplasm] + diglyceride (1-16:1, 2-16:1) [endoplasmic reticulum membrane] + CDP-ethanolamine [endoplasmic reticulum membrane] -> H+ [endoplasmic reticulum membrane] + CMP [endoplasmic reticulum membrane] + phosphatidylethanolamine (1-16:1, 2-16:1) [endoplasmic reticulum membrane]. ethanolaminephosphotransferase (1-16:1, 2-16:1), ER membrane (EC 2.7.8.1, 2.7.8.2), encoded by EPT1. PMID 22345606.
- 1772.79 prot_P05374 [cytoplasm] + S-adenosyl-L-methionine [endoplasmic reticulum membrane] + phosphatidylethanolamine (1-16:1, 2-16:1) [endoplasmic reticulum membrane] -> H+ [endoplasmic reticulum membrane] + S-adenosyl-L-homocysteine [endoplasmic reticulum membrane] + phosphatidyl-N-methylethanolamine (1-16:1, 2-16:1) [endoplasmic reticulum membrane]. PE methyltransferase (1-16:1, 2-16:1), ER membrane (EC 2.1.1.17, 2.1.1.71), encoded by CHO2. PMID 22345606.
- 1.22815 prot_P05375 [cytoplasm] + S-adenosyl-L-methionine [endoplasmic reticulum membrane] + phosphatidyl-N-methylethanolamine (1-16:1, 2-16:1) [endoplasmic reticulum membrane] -> H+ [endoplasmic reticulum membrane] + S-adenosyl-L-homocysteine [endoplasmic reticulum membrane] + phosphatidyl-N,N-dimethylethanolamine (1-16:1, 2-16:1) [endoplasmic reticulum membrane]. phosphatidyl-N-methylethanolamine methyltransferase (1-16:1, 2-16:1), ER membrane (EC 2.1.1.17, 2.1.1.71), encoded by OPI3. PMID 22345606.
- 1.22815 prot_P05375 [cytoplasm] + S-adenosyl-L-methionine [endoplasmic reticulum membrane] + phosphatidyl-N,N-dimethylethanolamine (1-16:1, 2-16:1) [endoplasmic reticulum membrane] -> H+ [endoplasmic reticulum membrane] + S-adenosyl-L-homocysteine [endoplasmic reticulum membrane] + phosphatidylcholine (1-16:1, 2-16:1) [endoplasmic reticulum membrane]. phosphatidyl-N,N-dimethylethanolamine methyltransferase (1-16:1, 2-16:1), ER membrane (EC 2.1.1.17, 2.1.1.71), encoded by OPI3. PMID 22345606.
- 0.0384762 prot_Q04958 [cytoplasm] + H2O [endoplasmic reticulum membrane] + phosphatidylcholine (1-16:1, 2-16:1) [endoplasmic reticulum membrane] -> H+ [endoplasmic reticulum membrane] + palmitoleate [endoplasmic reticulum membrane] + 1-acylglycerophosphocholine (16:1) [endoplasmic reticulum membrane]. PC phospholipase B (1-16:1, 2-16:1), ER membrane (EC 3.1.1.5), encoded by NTE1. PMID 22345606.
- 0.0384762 prot_Q04958 [cytoplasm] + H2O [endoplasmic reticulum membrane] + 1-acylglycerophosphocholine (16:1) [endoplasmic reticulum membrane] -> H+ [endoplasmic reticulum membrane] + palmitoleate [endoplasmic reticulum membrane] + sn-glycero-3-phosphocholine [endoplasmic reticulum membrane]. LPC phospholipase B (16:1), ER membrane (EC 3.1.1.5), encoded by NTE1. PMID 22345606.
- 12.2593 prot_P22140 [cytoplasm] + diglyceride (1-18:0, 2-16:1) [endoplasmic reticulum membrane] + CDP-ethanolamine [endoplasmic reticulum membrane] -> H+ [endoplasmic reticulum membrane] + CMP [endoplasmic reticulum membrane] + phosphatidylethanolamine (1-18:0, 2-16:1) [endoplasmic reticulum membrane]. ethanolaminephosphotransferase (1-18:0, 2-16:1), ER membrane (EC 2.7.8.1, 2.7.8.2), encoded by EPT1. PMID 22345606.
- 2312 prot_P05374 [cytoplasm] + S-adenosyl-L-methionine [endoplasmic reticulum membrane] + phosphatidylethanolamine (1-18:0, 2-16:1) [endoplasmic reticulum membrane] -> H+ [endoplasmic reticulum membrane] + S-adenosyl-L-homocysteine [endoplasmic reticulum membrane] + phosphatidyl-N-methylethanolamine (1-18:0, 2-16:1) [endoplasmic reticulum membrane]. PE methyltransferase (1-18:0, 2-16:1), ER membrane (EC 2.1.1.17, 2.1.1.71), encoded by CHO2. PMID 22345606.
- 1.22815 prot_P05375 [cytoplasm] + S-adenosyl-L-methionine [endoplasmic reticulum membrane] + phosphatidyl-N-methylethanolamine (1-18:0, 2-16:1) [endoplasmic reticulum membrane] -> H+ [endoplasmic reticulum membrane] + S-adenosyl-L-homocysteine [endoplasmic reticulum membrane] + phosphatidyl-N,N-dimethylethanolamine (1-18:0, 2-16:1) [endoplasmic reticulum membrane]. phosphatidyl-N-methylethanolamine methyltransferase (1-18:0, 2-16:1), ER membrane (EC 2.1.1.17, 2.1.1.71), encoded by OPI3. PMID 22345606.
- 1.22815 prot_P05375 [cytoplasm] + S-adenosyl-L-methionine [endoplasmic reticulum membrane] + phosphatidyl-N,N-dimethylethanolamine (1-18:0, 2-16:1) [endoplasmic reticulum membrane] -> H+ [endoplasmic reticulum membrane] + S-adenosyl-L-homocysteine [endoplasmic reticulum membrane] + phosphatidylcholine (1-18:0, 2-16:1) [endoplasmic reticulum membrane]. phosphatidyl-N,N-dimethylethanolamine methyltransferase (1-18:0, 2-16:1), ER membrane (EC 2.1.1.17, 2.1.1.71), encoded by OPI3. PMID 22345606.
- 0.0384762 prot_Q04958 [cytoplasm] + H2O [endoplasmic reticulum membrane] + phosphatidylcholine (1-18:0, 2-16:1) [endoplasmic reticulum membrane] -> H+ [endoplasmic reticulum membrane] + palmitoleate [endoplasmic reticulum membrane] + 1-acylglycerophosphocholine (18:0) [endoplasmic reticulum membrane]. PC phospholipase B (1-18:0, 2-16:1), ER membrane (EC 3.1.1.5), encoded by NTE1. PMID 22345606.
- 0.0384762 prot_Q04958 [cytoplasm] + H2O [endoplasmic reticulum membrane] + 1-acylglycerophosphocholine (18:0) [endoplasmic reticulum membrane] -> H+ [endoplasmic reticulum membrane] + stearate [endoplasmic reticulum membrane] + sn-glycero-3-phosphocholine [endoplasmic reticulum membrane]. LPC phospholipase B (18:0), ER membrane (EC 3.1.1.5), encoded by NTE1. PMID 22345606.
- 12.2593 prot_P22140 [cytoplasm] + diglyceride (1-18:1, 2-16:1) [endoplasmic reticulum membrane] + CDP-ethanolamine [endoplasmic reticulum membrane] -> H+ [endoplasmic reticulum membrane] + CMP [endoplasmic reticulum membrane] + phosphatidylethanolamine (1-18:1, 2-16:1) [endoplasmic reticulum membrane]. ethanolaminephosphotransferase (1-18:1, 2-16:1), ER membrane (EC 2.7.8.1, 2.7.8.2), encoded by EPT1. PMID 22345606.
- 169.4 prot_P05374 [cytoplasm] + S-adenosyl-L-methionine [endoplasmic reticulum membrane] + phosphatidylethanolamine (1-18:1, 2-16:1) [endoplasmic reticulum membrane] -> H+ [endoplasmic reticulum membrane] + S-adenosyl-L-homocysteine [endoplasmic reticulum membrane] + phosphatidyl-N-methylethanolamine (1-18:1, 2-16:1) [endoplasmic reticulum membrane]. PE methyltransferase (1-18:1, 2-16:1), ER membrane (EC 2.1.1.17, 2.1.1.71), encoded by CHO2. PMID 22345606.
- 1.22815 prot_P05375 [cytoplasm] + S-adenosyl-L-methionine [endoplasmic reticulum membrane] + phosphatidyl-N-methylethanolamine (1-18:1, 2-16:1) [endoplasmic reticulum membrane] -> H+ [endoplasmic reticulum membrane] + S-adenosyl-L-homocysteine [endoplasmic reticulum membrane] + phosphatidyl-N,N-dimethylethanolamine (1-18:1, 2-16:1) [endoplasmic reticulum membrane]. phosphatidyl-N-methylethanolamine methyltransferase (1-18:1, 2-16:1), ER membrane (EC 2.1.1.17, 2.1.1.71), encoded by OPI3. PMID 22345606.
- 1.22815 prot_P05375 [cytoplasm] + S-adenosyl-L-methionine [endoplasmic reticulum membrane] + phosphatidyl-N,N-dimethylethanolamine (1-18:1, 2-16:1) [endoplasmic reticulum membrane] -> H+ [endoplasmic reticulum membrane] + S-adenosyl-L-homocysteine [endoplasmic reticulum membrane] + phosphatidylcholine (1-18:1, 2-16:1) [endoplasmic reticulum membrane]. phosphatidyl-N,N-dimethylethanolamine methyltransferase (1-18:1, 2-16:1), ER membrane (EC 2.1.1.17, 2.1.1.71), encoded by OPI3. PMID 22345606.
- 0.0384762 prot_Q04958 [cytoplasm] + H2O [endoplasmic reticulum membrane] + phosphatidylcholine (1-18:1, 2-16:1) [endoplasmic reticulum membrane] -> H+ [endoplasmic reticulum membrane] + palmitoleate [endoplasmic reticulum membrane] + 1-acylglycerophosphocholine (18:1) [endoplasmic reticulum membrane]. PC phospholipase B (1-18:1, 2-16:1), ER membrane (EC 3.1.1.5), encoded by NTE1. PMID 22345606.
- 0.0384762 prot_Q04958 [cytoplasm] + H2O [endoplasmic reticulum membrane] + 1-acylglycerophosphocholine (18:1) [endoplasmic reticulum membrane] -> H+ [endoplasmic reticulum membrane] + oleate [endoplasmic reticulum membrane] + sn-glycero-3-phosphocholine [endoplasmic reticulum membrane]. LPC phospholipase B (18:1), ER membrane (EC 3.1.1.5), encoded by NTE1. PMID 22345606.
- 12.2593 prot_P22140 [cytoplasm] + diglyceride (1-16:0, 2-18:1) [endoplasmic reticulum membrane] + CDP-ethanolamine [endoplasmic reticulum membrane] -> H+ [endoplasmic reticulum membrane] + CMP [endoplasmic reticulum membrane] + phosphatidylethanolamine (1-16:0, 2-18:1) [endoplasmic reticulum membrane]. ethanolaminephosphotransferase (1-16:0, 2-18:1), ER membrane (EC 2.7.8.1, 2.7.8.2), encoded by EPT1. PMID 22345606.
- 1187.98 prot_P05374 [cytoplasm] + S-adenosyl-L-methionine [endoplasmic reticulum membrane] + phosphatidylethanolamine (1-16:0, 2-18:1) [endoplasmic reticulum membrane] -> H+ [endoplasmic reticulum membrane] + S-adenosyl-L-homocysteine [endoplasmic reticulum membrane] + phosphatidyl-N-methylethanolamine (1-16:0, 2-18:1) [endoplasmic reticulum membrane]. PE methyltransferase (1-16:0, 2-18:1), ER membrane (EC 2.1.1.17, 2.1.1.71), encoded by CHO2. PMID 22345606.
- 1.22815 prot_P05375 [cytoplasm] + S-adenosyl-L-methionine [endoplasmic reticulum membrane] + phosphatidyl-N-methylethanolamine (1-16:0, 2-18:1) [endoplasmic reticulum membrane] -> H+ [endoplasmic reticulum membrane] + S-adenosyl-L-homocysteine [endoplasmic reticulum membrane] + phosphatidyl-N,N-dimethylethanolamine (1-16:0, 2-18:1) [endoplasmic reticulum membrane]. phosphatidyl-N-methylethanolamine methyltransferase (1-16:0, 2-18:1), ER membrane (EC 2.1.1.17, 2.1.1.71), encoded by OPI3. PMID 22345606.
- 1.22815 prot_P05375 [cytoplasm] + S-adenosyl-L-methionine [endoplasmic reticulum membrane] + phosphatidyl-N,N-dimethylethanolamine (1-16:0, 2-18:1) [endoplasmic reticulum membrane] -> H+ [endoplasmic reticulum membrane] + S-adenosyl-L-homocysteine [endoplasmic reticulum membrane] + phosphatidylcholine (1-16:0, 2-18:1) [endoplasmic reticulum membrane]. phosphatidyl-N,N-dimethylethanolamine methyltransferase (1-16:0, 2-18:1), ER membrane (EC 2.1.1.17, 2.1.1.71), encoded by OPI3. PMID 22345606.
- 0.0384762 prot_Q04958 [cytoplasm] + H2O [endoplasmic reticulum membrane] + phosphatidylcholine (1-16:0, 2-18:1) [endoplasmic reticulum membrane] -> H+ [endoplasmic reticulum membrane] + oleate [endoplasmic reticulum membrane] + 1-acylglycerophosphocholine (16:0) [endoplasmic reticulum membrane]. PC phospholipase B (1-16:0, 2-18:1), ER membrane (EC 3.1.1.5), encoded by NTE1. PMID 22345606.
- 12.2593 prot_P22140 [cytoplasm] + diglyceride (1-16:1, 2-18:1) [endoplasmic reticulum membrane] + CDP-ethanolamine [endoplasmic reticulum membrane] -> H+ [endoplasmic reticulum membrane] + CMP [endoplasmic reticulum membrane] + phosphatidylethanolamine (1-16:1, 2-18:1) [endoplasmic reticulum membrane]. ethanolaminephosphotransferase (1-16:1, 2-18:1), ER membrane (EC 2.7.8.1, 2.7.8.2), encoded by EPT1. PMID 22345606.
- 1927.9 prot_P05374 [cytoplasm] + S-adenosyl-L-methionine [endoplasmic reticulum membrane] + phosphatidylethanolamine (1-16:1, 2-18:1) [endoplasmic reticulum membrane] -> H+ [endoplasmic reticulum membrane] + S-adenosyl-L-homocysteine [endoplasmic reticulum membrane] + phosphatidyl-N-methylethanolamine (1-16:1, 2-18:1) [endoplasmic reticulum membrane]. PE methyltransferase (1-16:1, 2-18:1), ER membrane (EC 2.1.1.17, 2.1.1.71), encoded by CHO2. PMID 22345606.
- 1.22815 prot_P05375 [cytoplasm] + S-adenosyl-L-methionine [endoplasmic reticulum membrane] + phosphatidyl-N-methylethanolamine (1-16:1, 2-18:1) [endoplasmic reticulum membrane] -> H+ [endoplasmic reticulum membrane] + S-adenosyl-L-homocysteine [endoplasmic reticulum membrane] + phosphatidyl-N,N-dimethylethanolamine (1-16:1, 2-18:1) [endoplasmic reticulum membrane]. phosphatidyl-N-methylethanolamine methyltransferase (1-16:1, 2-18:1), ER membrane (EC 2.1.1.17, 2.1.1.71), encoded by OPI3. PMID 22345606.
- 1.22815 prot_P05375 [cytoplasm] + S-adenosyl-L-methionine [endoplasmic reticulum membrane] + phosphatidyl-N,N-dimethylethanolamine (1-16:1, 2-18:1) [endoplasmic reticulum membrane] -> H+ [endoplasmic reticulum membrane] + S-adenosyl-L-homocysteine [endoplasmic reticulum membrane] + phosphatidylcholine (1-16:1, 2-18:1) [endoplasmic reticulum membrane]. phosphatidyl-N,N-dimethylethanolamine methyltransferase (1-16:1, 2-18:1), ER membrane (EC 2.1.1.17, 2.1.1.71), encoded by OPI3. PMID 22345606.
- 0.0384762 prot_Q04958 [cytoplasm] + H2O [endoplasmic reticulum membrane] + phosphatidylcholine (1-16:1, 2-18:1) [endoplasmic reticulum membrane] -> H+ [endoplasmic reticulum membrane] + oleate [endoplasmic reticulum membrane] + 1-acylglycerophosphocholine (16:1) [endoplasmic reticulum membrane]. PC phospholipase B (1-16:1, 2-18:1), ER membrane (EC 3.1.1.5), encoded by NTE1. PMID 22345606.
- 12.2593 prot_P22140 [cytoplasm] + diglyceride (1-18:0, 2-18:1) [endoplasmic reticulum membrane] + CDP-ethanolamine [endoplasmic reticulum membrane] -> H+ [endoplasmic reticulum membrane] + CMP [endoplasmic reticulum membrane] + phosphatidylethanolamine (1-18:0, 2-18:1) [endoplasmic reticulum membrane]. ethanolaminephosphotransferase (1-18:0, 2-18:1), ER membrane (EC 2.7.8.1, 2.7.8.2), encoded by EPT1. PMID 22345606.
- 1845.28 prot_P05374 [cytoplasm] + S-adenosyl-L-methionine [endoplasmic reticulum membrane] + phosphatidylethanolamine (1-18:0, 2-18:1) [endoplasmic reticulum membrane] -> H+ [endoplasmic reticulum membrane] + S-adenosyl-L-homocysteine [endoplasmic reticulum membrane] + phosphatidyl-N-methylethanolamine (1-18:0, 2-18:1) [endoplasmic reticulum membrane]. PE methyltransferase (1-18:0, 2-18:1), ER membrane (EC 2.1.1.17, 2.1.1.71), encoded by CHO2. PMID 22345606.
- 1.22815 prot_P05375 [cytoplasm] + S-adenosyl-L-methionine [endoplasmic reticulum membrane] + phosphatidyl-N-methylethanolamine (1-18:0, 2-18:1) [endoplasmic reticulum membrane] -> H+ [endoplasmic reticulum membrane] + S-adenosyl-L-homocysteine [endoplasmic reticulum membrane] + phosphatidyl-N,N-dimethylethanolamine (1-18:0, 2-18:1) [endoplasmic reticulum membrane]. phosphatidyl-N-methylethanolamine methyltransferase (1-18:0, 2-18:1), ER membrane (EC 2.1.1.17, 2.1.1.71), encoded by OPI3. PMID 22345606.
- 1.22815 prot_P05375 [cytoplasm] + S-adenosyl-L-methionine [endoplasmic reticulum membrane] + phosphatidyl-N,N-dimethylethanolamine (1-18:0, 2-18:1) [endoplasmic reticulum membrane] -> H+ [endoplasmic reticulum membrane] + S-adenosyl-L-homocysteine [endoplasmic reticulum membrane] + phosphatidylcholine (1-18:0, 2-18:1) [endoplasmic reticulum membrane]. phosphatidyl-N,N-dimethylethanolamine methyltransferase (1-18:0, 2-18:1), ER membrane (EC 2.1.1.17, 2.1.1.71), encoded by OPI3. PMID 22345606.
- 0.0384762 prot_Q04958 [cytoplasm] + H2O [endoplasmic reticulum membrane] + phosphatidylcholine (1-18:0, 2-18:1) [endoplasmic reticulum membrane] -> H+ [endoplasmic reticulum membrane] + oleate [endoplasmic reticulum membrane] + 1-acylglycerophosphocholine (18:0) [endoplasmic reticulum membrane]. PC phospholipase B (1-18:0, 2-18:1), ER membrane (EC 3.1.1.5), encoded by NTE1. PMID 22345606.
- 12.2593 prot_P22140 [cytoplasm] + diglyceride (1-18:1, 2-18:1) [endoplasmic reticulum membrane] + CDP-ethanolamine [endoplasmic reticulum membrane] -> H+ [endoplasmic reticulum membrane] + CMP [endoplasmic reticulum membrane] + phosphatidylethanolamine (1-18:1, 2-18:1) [endoplasmic reticulum membrane]. ethanolaminephosphotransferase (1-18:1, 2-18:1), ER membrane (EC 2.7.8.1, 2.7.8.2), encoded by EPT1. PMID 22345606.
- 1146.73 prot_P05374 [cytoplasm] + S-adenosyl-L-methionine [endoplasmic reticulum membrane] + phosphatidylethanolamine (1-18:1, 2-18:1) [endoplasmic reticulum membrane] -> H+ [endoplasmic reticulum membrane] + S-adenosyl-L-homocysteine [endoplasmic reticulum membrane] + phosphatidyl-N-methylethanolamine (1-18:1, 2-18:1) [endoplasmic reticulum membrane]. PE methyltransferase (1-18:1, 2-18:1), ER membrane (EC 2.1.1.17, 2.1.1.71), encoded by CHO2. PMID 22345606.
- 1.22815 prot_P05375 [cytoplasm] + S-adenosyl-L-methionine [endoplasmic reticulum membrane] + phosphatidyl-N-methylethanolamine (1-18:1, 2-18:1) [endoplasmic reticulum membrane] -> H+ [endoplasmic reticulum membrane] + S-adenosyl-L-homocysteine [endoplasmic reticulum membrane] + phosphatidyl-N,N-dimethylethanolamine (1-18:1, 2-18:1) [endoplasmic reticulum membrane]. phosphatidyl-N-methylethanolamine methyltransferase (1-18:1, 2-18:1), ER membrane (EC 2.1.1.17, 2.1.1.71), encoded by OPI3. PMID 22345606.
- 1.22815 prot_P05375 [cytoplasm] + S-adenosyl-L-methionine [endoplasmic reticulum membrane] + phosphatidyl-N,N-dimethylethanolamine (1-18:1, 2-18:1) [endoplasmic reticulum membrane] -> H+ [endoplasmic reticulum membrane] + S-adenosyl-L-homocysteine [endoplasmic reticulum membrane] + phosphatidylcholine (1-18:1, 2-18:1) [endoplasmic reticulum membrane]. phosphatidyl-N,N-dimethylethanolamine methyltransferase (1-18:1, 2-18:1), ER membrane (EC 2.1.1.17, 2.1.1.71), encoded by OPI3. PMID 22345606.
- 0.0384762 prot_Q04958 [cytoplasm] + H2O [endoplasmic reticulum membrane] + phosphatidylcholine (1-18:1, 2-18:1) [endoplasmic reticulum membrane] -> H+ [endoplasmic reticulum membrane] + oleate [endoplasmic reticulum membrane] + 1-acylglycerophosphocholine (18:1) [endoplasmic reticulum membrane]. PC phospholipase B (1-18:1, 2-18:1), ER membrane (EC 3.1.1.5), encoded by NTE1. PMID 22345606.
- 12.6865 prot_P22140 [cytoplasm] + diglyceride (1-16:0, 2-16:1) [endoplasmic reticulum membrane] + CDP-choline [endoplasmic reticulum membrane] -> H+ [endoplasmic reticulum membrane] + CMP [endoplasmic reticulum membrane] + phosphatidylcholine (1-16:0, 2-16:1) [endoplasmic reticulum membrane]. cholinephosphotransferase (1-16:0, 2-16:1), ER membrane (EC 2.7.8.1, 2.7.8.2), encoded by EPT1. PMID 22345606.
- 14.6212 prot_P17898 [cytoplasm] + diglyceride (1-16:0, 2-16:1) [endoplasmic reticulum membrane] + CDP-choline [endoplasmic reticulum membrane] -> H+ [endoplasmic reticulum membrane] + CMP [endoplasmic reticulum membrane] + phosphatidylcholine (1-16:0, 2-16:1) [endoplasmic reticulum membrane]. cholinephosphotransferase (1-16:0, 2-16:1), ER membrane (EC 2.7.8.1, 2.7.8.2), encoded by CPT1. PMID 22345606.
- 12.6865 prot_P22140 [cytoplasm] + diglyceride (1-16:1, 2-16:1) [endoplasmic reticulum membrane] + CDP-choline [endoplasmic reticulum membrane] -> H+ [endoplasmic reticulum membrane] + CMP [endoplasmic reticulum membrane] + phosphatidylcholine (1-16:1, 2-16:1) [endoplasmic reticulum membrane]. cholinephosphotransferase (1-16:1, 2-16:1), ER membrane (EC 2.7.8.1, 2.7.8.2), encoded by EPT1. PMID 22345606.
- 14.6212 prot_P17898 [cytoplasm] + diglyceride (1-16:1, 2-16:1) [endoplasmic reticulum membrane] + CDP-choline [endoplasmic reticulum membrane] -> H+ [endoplasmic reticulum membrane] + CMP [endoplasmic reticulum membrane] + phosphatidylcholine (1-16:1, 2-16:1) [endoplasmic reticulum membrane]. cholinephosphotransferase (1-16:1, 2-16:1), ER membrane (EC 2.7.8.1, 2.7.8.2), encoded by CPT1. PMID 22345606.
- 12.6865 prot_P22140 [cytoplasm] + diglyceride (1-18:0, 2-16:1) [endoplasmic reticulum membrane] + CDP-choline [endoplasmic reticulum membrane] -> H+ [endoplasmic reticulum membrane] + CMP [endoplasmic reticulum membrane] + phosphatidylcholine (1-18:0, 2-16:1) [endoplasmic reticulum membrane]. cholinephosphotransferase (1-18:0, 2-16:1), ER membrane (EC 2.7.8.1, 2.7.8.2), encoded by EPT1. PMID 22345606.
- 14.6212 prot_P17898 [cytoplasm] + diglyceride (1-18:0, 2-16:1) [endoplasmic reticulum membrane] + CDP-choline [endoplasmic reticulum membrane] -> H+ [endoplasmic reticulum membrane] + CMP [endoplasmic reticulum membrane] + phosphatidylcholine (1-18:0, 2-16:1) [endoplasmic reticulum membrane]. cholinephosphotransferase (1-18:0, 2-16:1), ER membrane (EC 2.7.8.1, 2.7.8.2), encoded by CPT1. PMID 22345606.
- 12.6865 prot_P22140 [cytoplasm] + diglyceride (1-18:1, 2-16:1) [endoplasmic reticulum membrane] + CDP-choline [endoplasmic reticulum membrane] -> H+ [endoplasmic reticulum membrane] + CMP [endoplasmic reticulum membrane] + phosphatidylcholine (1-18:1, 2-16:1) [endoplasmic reticulum membrane]. cholinephosphotransferase (1-18:1, 2-16:1), ER membrane (EC 2.7.8.1, 2.7.8.2), encoded by EPT1. PMID 22345606.
- 14.6212 prot_P17898 [cytoplasm] + diglyceride (1-18:1, 2-16:1) [endoplasmic reticulum membrane] + CDP-choline [endoplasmic reticulum membrane] -> H+ [endoplasmic reticulum membrane] + CMP [endoplasmic reticulum membrane] + phosphatidylcholine (1-18:1, 2-16:1) [endoplasmic reticulum membrane]. cholinephosphotransferase (1-18:1, 2-16:1), ER membrane (EC 2.7.8.1, 2.7.8.2), encoded by CPT1. PMID 22345606.
- 12.6865 prot_P22140 [cytoplasm] + diglyceride (1-16:0, 2-18:1) [endoplasmic reticulum membrane] + CDP-choline [endoplasmic reticulum membrane] -> H+ [endoplasmic reticulum membrane] + CMP [endoplasmic reticulum membrane] + phosphatidylcholine (1-16:0, 2-18:1) [endoplasmic reticulum membrane]. cholinephosphotransferase (1-16:0, 2-18:1), ER membrane (EC 2.7.8.1, 2.7.8.2), encoded by EPT1. PMID 22345606.
- 14.6212 prot_P17898 [cytoplasm] + diglyceride (1-16:0, 2-18:1) [endoplasmic reticulum membrane] + CDP-choline [endoplasmic reticulum membrane] -> H+ [endoplasmic reticulum membrane] + CMP [endoplasmic reticulum membrane] + phosphatidylcholine (1-16:0, 2-18:1) [endoplasmic reticulum membrane]. cholinephosphotransferase (1-16:0, 2-18:1), ER membrane (EC 2.7.8.1, 2.7.8.2), encoded by CPT1. PMID 22345606.
- 12.6865 prot_P22140 [cytoplasm] + diglyceride (1-16:1, 2-18:1) [endoplasmic reticulum membrane] + CDP-choline [endoplasmic reticulum membrane] -> H+ [endoplasmic reticulum membrane] + CMP [endoplasmic reticulum membrane] + phosphatidylcholine (1-16:1, 2-18:1) [endoplasmic reticulum membrane]. cholinephosphotransferase (1-16:1, 2-18:1), ER membrane (EC 2.7.8.1, 2.7.8.2), encoded by EPT1. PMID 22345606.
- 14.6212 prot_P17898 [cytoplasm] + diglyceride (1-16:1, 2-18:1) [endoplasmic reticulum membrane] + CDP-choline [endoplasmic reticulum membrane] -> H+ [endoplasmic reticulum membrane] + CMP [endoplasmic reticulum membrane] + phosphatidylcholine (1-16:1, 2-18:1) [endoplasmic reticulum membrane]. cholinephosphotransferase (1-16:1, 2-18:1), ER membrane (EC 2.7.8.1, 2.7.8.2), encoded by CPT1. PMID 22345606.
- 12.6865 prot_P22140 [cytoplasm] + diglyceride (1-18:0, 2-18:1) [endoplasmic reticulum membrane] + CDP-choline [endoplasmic reticulum membrane] -> H+ [endoplasmic reticulum membrane] + CMP [endoplasmic reticulum membrane] + phosphatidylcholine (1-18:0, 2-18:1) [endoplasmic reticulum membrane]. cholinephosphotransferase (1-18:0, 2-18:1), ER membrane (EC 2.7.8.1, 2.7.8.2), encoded by EPT1. PMID 22345606.

Subsystem: Glycerophospholipid metabolism